One subsystem of 253239.0 (lanl/friendlyNets), a genome-scale metabolic model of Ethanoligenens harbinense: 9 reactions and 7 genes.
The model file names no subsystems; reactions are grouped by the subsystem or pathway that their identifiers have in BiGG, VMH, KEGG or MetaCyc, so a group may be only a fragment of its pathway.

1. 5-methyltetrahydrofolate:NADP+ oxidoreductase, EC 1.5.1.20
   NADP + 5-Methyltetrahydrofolate ⇌ NADPH + 5-10-Methylenetetrahydrofolate + H+  (cytosol)
   Genes: WP_013485269.1

2. 5,10-methylenetetrahydrofolate:NADP+ oxidoreductase, EC 1.5.1.5
   NADP + 5-10-Methylenetetrahydrofolate ⇌ 5-10-Methenyltetrahydrofolate + NADPH  (cytosol)
   Genes: WP_013485539.1

3. 5,10-Methenyltetrahydrofolate 5-hydrolase(decyclizing), EC 3.5.4.9
   H2O + 5-10-Methenyltetrahydrofolate ⇌ H+ + 10-Formyltetrahydrofolate  (cytosol)
   Genes: WP_013485539.1

4. rxn03005, EC 2.1.2.2
   N-Formyl-GAR + 2 H+ + Tetrahydrofolate ⇌ GAR + H2O + 5-10-Methenyltetrahydrofolate  (cytosol)
   Genes: WP_013484160.1

5. S-Aminomethyldihydrolipoylprotein:(6S)-tetrahydrofolate aminomethyltransferase (ammonia-forming), EC 2.1.2.10
   H2O + 5-10-Methenyltetrahydrofolate ⇌ H+ + 5-Formyltetrahydrofolate  (cytosol)
   Genes: WP_013484413.1

6. 5-Formyltetrahydrofolate cyclo-ligase (ADP-forming), EC 6.3.3.2
   5-Formyltetrahydrofolate + ATP → ADP + Phosphate + 5-10-Methenyltetrahydrofolate  (cytosol)
   Genes: WP_013485361.1

7. Formate:tetrahydrofolate ligase (ADP-forming), EC 6.3.4.3
   ATP + Formate + Tetrahydrofolate → ADP + Phosphate + 10-Formyltetrahydrofolate  (cytosol)
   Genes: WP_013485585.1

8. 5,6,7,8-Tetrahydrofolate:NADP+ oxidoreductase, EC 1.5.1.3
   NADP + Tetrahydrofolate ⇌ NADPH + H+ + Dihydrofolate  (cytosol)
   Genes: WP_013485968.1

9. Dihydrofolate:NADP+ oxidoreductase, EC 1.5.1.3
   Dihydrofolate + NADP ⇌ Folate + NADPH + H+  (cytosol)
   Genes: WP_013485968.1

Subsystem: One carbon pool by folate